# Glycerolipid metabolism - Chlamydia trachomatis F/SotonF3
KEGG pathway ctrf00561
Organism: Chlamydia trachomatis F/SotonF3 (Prokaryotes > Bacteria > Chlamydiota > Chlamydia)
The steps and any description are KEGG's general ones. This genome's genes are matched to them by orthology.
Only part of this genome's gene assignments is listed here.
Class: Metabolism > Lipid metabolism

Triacylglycerol biosynthesis (module M00089, partly present)
1. sn-Glycerol 3-phosphate => 1-Acyl-sn-glycerol 3-phosphate. sn-Glycerol 3-phosphate + Acyl-CoA <=> 1-Acyl-sn-glycerol 3-phosphate + CoA (R00851, EC 2.3.1.15). Catalysed by glycerol-3-phosphate O-acyltransferase: SOTONF3_00861.
2. 1-Acyl-sn-glycerol 3-phosphate => Phosphatidate. Phosphatidate + CoA <=> 1-Acyl-sn-glycerol 3-phosphate + Acyl-CoA (R02241, EC 2.3.1.51). Catalysed by 1-acyl-sn-glycerol-3-phosphate acyltransferase: SOTONF3_00478, SOTONF3_00828.
3. Phosphatidate => 1,2-Diacyl-sn-glycerol. Reaction R02239.
4. 1,2-Diacyl-sn-glycerol => Triacylglycerol. Reaction R02251.

Further reactions
Acyl-[acyl-carrier protein] => Acyl phosphate. Acyl-[acyl-carrier protein] + Orthophosphate <=> Acyl phosphate + Acyl-carrier protein (R12240, EC 2.3.1.274). Catalysed by phosphate acyltransferase: SOTONF3_00866.
